CoA synthesis in Streptococcus pneumoniae GA07228
Subsystem of AGORA2 Streptococcus pneumoniae GA07228, a genome-scale metabolic model of Streptococcus pneumoniae GA07228, version 2.01. It holds 9 reactions and 8 genes.

- apoprotein + CoA => acyl carrier protein + H+ + adenosine 3,5-bismonophosphate(4-) in the cytosol. acyl-carrier protein synthase (EC 2.7.8.7), encoded by SPAR13_RS10785.
- 2-Dehydropantoate + H+ + NADPH <=> NADP+ + (R)-Pantoate in the cytosol. 2 dehydropantoate 2 reductase (EC 1.1.1.169), encoded by SPAR13_RS05330.
- ATP + (R)-Pantothenate => D-4-Phosphopantothenate + ADP + H+ in the cytosol. Pantothenate Kinase (EC 2.7.1.33), encoded by 760754.3.802_7.peg.
- D-4-Phosphopantothenate + ATP + L-cysteine => N-((R)-4-Phosphopantothenoyl)-L-cysteine + AMP + H+ + Diphosphate in the cytosol. Phosphopantothenate-Cysteine Ligase (EC 6.3.2.-, 6.3.2.5), encoded by SPAR13_RS08710.
- N-((R)-4-Phosphopantothenoyl)-L-cysteine + H+ => CO2 + Pantetheine 4-phosphate in the cytosol. Phosphopantothenoylcysteine Decarboxylase (EC 4.1.1.36), encoded by 760754.3.1165.peg.
- ATP + H+ + Pantetheine 4-phosphate => Dephospho-CoA + Diphosphate in the cytosol. Phosphopantetheine Adenylyltransferase (Ec 2.7.7.3), encoded by 760754.3.1848_15.peg.
- ATP + Dephospho-CoA => ADP + CoA + H+ in the cytosol. Dephospho Coenzyme A Kinase (EC 2.7.1.24), encoded by 760754.3.939_12.peg.
- ATP + pantetheine <=> ADP + H+ + Pantetheine 4-phosphate in the cytosol. ATP:Pantothenate 4-Phosphotransferase (EC 2.7.1.33), encoded by 760754.3.802_7.peg.
- D-4-Phosphopantothenate + CTP + L-cysteine => N-((R)-4-Phosphopantothenoyl)-L-cysteine + CMP + H+ + Diphosphate in the cytosol. (R)-4-Phosphopantothenate:L-Cysteine Ligase Ec:6.3.2.5, encoded by 760754.3.1164.peg.

Genes: SPAR13_RS10785, 760754.3.939_12.peg, SPAR13_RS05330, 760754.3.802_7.peg, 760754.3.1165.peg, SPAR13_RS08710, 760754.3.1848_15.peg, 760754.3.1164.peg